One subsystem of ModelinRefCondition_pre4 (SystemsBioinformatics/cbmpy), a genome-scale metabolic model of an organism or community that the file does not name: 14 reactions.
The model file names no subsystems; reactions are grouped by the subsystem or pathway that their identifiers have in BiGG, VMH, KEGG or MetaCyc, so a group may be only a fragment of its pathway.

1. 3-isopropylmalate dehydrogenase reversible, EC 1.1.1.85
   Nicotinamide adenine dinucleotide + 3-Carboxy-2-hydroxy-4-methylpentanoate => H+ + Nicotinamide adenine dinucleotide - reduced + 3-Carboxy-4-methyl-2-oxopentanoate  (cytosol)

2. 2-Oxo-4-methyl-3-carboxypentanoate decarboxylation, EC 1.1.1.85
   H+ + 3-Carboxy-4-methyl-2-oxopentanoate => CO2 + 4-Methyl-2-oxopentanoate  (cytosol)

3. leucine transaminase (irreversible), EC 2.6.1.42, 2.6.1.6, 2.6.1.67
   L-Glutamate + 4-Methyl-2-oxopentanoate => 2-Oxoglutarate + L-Leucine  (cytosol)

4. valine transaminase, EC 2.6.1.42, 2.6.1.6
   2-Oxoglutarate + L-Valine <=> L-Glutamate + 3-Methyl-2-oxobutanoate  (cytosol)

5. 2-isopropylmalate synthase, EC 2.3.3.13
   H2O + Acetyl-CoA + 3-Methyl-2-oxobutanoate => H+ + Coenzyme A + 3-Carboxy-3-hydroxy-4-methylpentanoate  (cytosol)

6. 2-isopropylmalate hydratase, EC 4.2.1.33
   H2O + 2-Isopropylmaleate <=> 3-Carboxy-3-hydroxy-4-methylpentanoate  (cytosol)

7. leucine transaminase, EC 2.6.1.42, 2.6.1.6, 2.6.1.67
   2-Oxoglutarate + L-Leucine <=> L-Glutamate + 4-Methyl-2-oxopentanoate  (cytosol)

8. isoleucine transaminase, EC 2.6.1.42
   2-Oxoglutarate + L-Isoleucine <=> L-Glutamate + (S)-3-Methyl-2-oxopentanoate  (cytosol)

9. Dihydroxy-acid dehydratase (2,3-dihydroxy-3-methylpentanoate), EC 4.2.1.9
   (R)-2,3-Dihydroxy-3-methylpentanoate => H2O + (S)-3-Methyl-2-oxopentanoate  (cytosol)

10. acetolactate synthase, EC 2.2.1.6
   H+ + 2 Pyruvate => CO2 + (S)-2-Acetolactate  (cytosol)

11. L-threonine deaminase, EC 4.3.1.19
   L-Threonine => Ammonium + 2-Oxobutanoate  (cytosol)

12. 2-aceto-2-hydroxybutanoate synthase, EC 2.2.1.6
   H+ + Pyruvate + 2-Oxobutanoate => CO2 + (S)-2-Aceto-2-hydroxybutanoate  (cytosol)

13. 3-isopropylmalate dehydratase, EC 4.2.1.33
   3-Carboxy-2-hydroxy-4-methylpentanoate <=> H2O + 2-Isopropylmaleate  (cytosol)

14. dihydroxy-acid dehydratase (2,3-dihydroxy-3-methylbutanoate), EC 4.2.1.9
   (R)-2,3-Dihydroxy-3-methylbutanoate => H2O + 3-Methyl-2-oxobutanoate  (cytosol)

Subsystem: Valine, leucine, and isoleucine metabolism